mergedModel (LewisLabUCSD/celegans_reconciliation): N-Glycan Degradation
Organism: Caenorhabditis elegans
6 reactions and 3 genes.

1. RXN909 318 c
   2 H2O + man5 -> aspartylglycosamine + man5(GlcNac) + 2 Peptide  (cytosol)
   Genes: eng-1 [WBGene00017164]
   Note: Synonyms: none
proteins: F01F1.10
citations:

2. N4-(β-N-acetylglucosaminyl)-L-asparaginase
   H2O + aspartylglycosamine <-> N-acetyl-beta-glucosaminylamine + H+ + L-aspartate  (cytosol)
   Genes: R04B3.2 [WBGene00019867]
   Note: Synonyms: Glycosylasparaginase, Aspartylglucosylaminidase, Aspartylglucosylamine deaspartylase
proteins: R04B3.2
citations:

3. RXN909 317 c
   (alpha-D-mannosyl)2-beta-D-mannosyl-N-acetylglucosamine + 2 H2O -> MN + 2 D-Mannose  (cytosol)
   Note: Synonyms: none
citations:

4. β-mannosidase
   MN + H2O <-> N-Acetyl-D-glucosamine + D-Mannose  (cytosol)
   Genes: C33G3.4 [WBGene00007904]
   Note: Synonyms: Mannase, Mannanase
proteins: C33G3.4
citations:

5. β-mannosidase
   MN + H2O <-> N-Acetyl-D-glucosamine + D-Mannose  (mitochondrion)
   Genes: C33G3.4 [WBGene00007904]
   Note: Synonyms: Mannase, Mannanase
proteins: C33G3.4
citations:

6. N4-(β-N-acetylglucosaminyl)-L-asparaginase
   H2O + aspartylglycosamine <-> N-acetyl-beta-glucosaminylamine + H+ + L-aspartate  (mitochondrion)
   Genes: R04B3.2 [WBGene00019867]
   Note: Synonyms: Glycosylasparaginase, Aspartylglucosylaminidase, Aspartylglucosylamine deaspartylase
proteins: R04B3.2
citations: